1962403.0 (lanl/friendlyNets): Sulfur metabolism
Organism: Novosphingobium sp. PC22D
4 reactions and 5 genes.
The model file names no subsystems; reactions are grouped by the subsystem or pathway that their identifiers have in BiGG, VMH, KEGG or MetaCyc, so a group may be only a fragment of its pathway.

1. thiosulfate:cyanide sulfurtranserase, EC 2.8.1.1
   HCN + H2S2O3 ⇌ Thiocyanate + H+ + Sulfite  (cytosol)
   Genes: WP_098105731.1

2. hydrogen-sulfide:NADP+ oxidoreductase, EC 1.8.1.2, 1.8.2.2
   3 H2O + 3 NADP + H2S ⇌ 3 NADPH + 3 H+ + Sulfite  (cytosol)
   Genes: WP_098105617.1

3. adenosine 3',5'-bisphosphate,sulfite:oxidized-thioredoxin oxidoreductase (3'-phosphoadenosine-5'-phosphosulfate -forming), EC 1.8.4.8
   3-phosphoadenylylsulfate + trdrd → Adenosine 3-5-bisphosphate + H+ + Sulfite + trdox  (cytosol)
   Genes: WP_098105615.1 or WP_098107686.1

4. FMNH2-dependent monooxygenase (methanesulfonate), EC 1.14.14.34
   methanesulfonate + O2 + FMNH2 → Formaldehyde + H2O + FMN + H+ + Sulfite  (cytosol)
   Genes: WP_098104681.1